A KEGG organism pathway
Organism: Enterobacteriaceae bacterium bta3-1 (Prokaryotes > Bacteria > Enterobacteria > unclassified Enterobacteriaceae)
Derived from the reference map by orthology, which does not show that the pathway is active here.
Only part of this genome's gene assignments is listed here.

Interactions and regulation (reference wiring, genes placed by orthology)
iscS activates F652_1513 [TST].
iscS activates tusA.
tusA activates tusD.
tusD activates tusC and F652_756 [tusE].
F652_756 [tusE] activates F652_1092 [mnmA] by binding.
moaD binds moeB.
moaD activates moaE.
ynjE is linked to iscS (relation type not given).
iscS activates moeB.
iscS activates thiI.
thiI binds thiF.
thiS activates thiF.

Genes
F652_1092: tRNA-uridine 2-sulfurtransferase [K00566; EC 2.8.1.13]
F652_1513: thiosulfate/3-mercaptopyruvate sulfurtransferase [K01011; EC 2.8.1.1, 2.8.1.2]
thiF (F652_3652): sulfur carrier protein ThiS adenylyltransferase [K03148; EC 2.7.7.73]
thiI (F652_2278): tRNA uracil 4-sulfurtransferase [K03151; EC 2.8.1.4]
thiS (F652_3651): sulfur carrier protein [K03154]
moaE (F652_1849): Molybdenum cofactor biosynthesis protein MoaE [K03635; EC 2.8.1.12]
moaD (F652_1850): sulfur-carrier protein [K03636]
moaC (F652_1851): Molybdenum cofactor biosynthesis protein MoaC [K03637; EC 4.6.1.17]
moaA (F652_1852): Molybdenum cofactor biosynthesis protein MoaA [K03639; EC 4.1.99.22]
F652_2675: Molybdopterin biosynthesis Mog protein, molybdochelatase [K03831; EC 2.7.7.75]
tusA (F652_3438): tRNA 2-thiouridine synthesizing protein A [K04085; EC 2.8.1.-]
iscS (F652_59): cysteine desulfurase [K04487; EC 2.8.1.7]
tusD (F652_3045): tRNA 2-thiouridine synthesizing protein D [K07235; EC 2.8.1.-]
tusC (F652_3044): tRNA 2-thiouridine synthesizing protein C [K07236]
F652_756: tRNA 2-thiouridine synthesizing protein E [K11179; EC 2.8.1.-]
ynjE (F652_1919): molybdopterin synthase sulfurtransferase [K21028; EC 2.8.1.11]
moeB (F652_523): molybdopterin-synthase adenylyltransferase [K21029; EC 2.7.7.80]

This pathway is Sulfur relay system - Enterobacteriaceae bacterium bta3-1.
KEGG pathway ebb04122
Class: Genetic Information Processing > Folding, sorting and degradation

Ubiquitin and ubiquitin-like proteins (Ubls) are signalling messengers that control many cellular functions, such as cell proliferation, apoptosis, and DNA repair. It is suggested that Ub-protein modification evolved from prokaryotic sulfurtransfer systems. Molybdenum cofactor (Moco) and thiamin are sulfur-containing cofactors whose biosynthesis includes a key sulfur transfer step that uses unique sulfur carrier proteins, MoaD and ThiS. Ubiquitin, MoaD, and ThiS are all structurally related proteins whose C-termini are activated through adenylation by homologous E1-like enzymes. s2T biosynthesis may share similar chemistry with Moco and thiamin synthesis. In Saccharomyces cerevisiae, Urm1 and Uba4 function as part of a ubl protein conjugation system, though they have sequence homology to bacterial sulfur-transfer enzymes and the ability to function in sulfur transfer.
